A KEGG organism pathway
Organism: Bacillus velezensis UCMB5033 (Prokaryotes > Bacteria > Bacilli > Bacillus) (part 2 of 3)
Genes are placed on KEGG's reference pathway by orthology. The organism may not use every step.

Reaction sequence 16
6. Hydroxymethylbilane <=> Uroporphyrinogen III. Reaction R03165 (yjjA, hemD, nasF), as in step 5 of reaction sequence 6.
7. Uroporphyrinogen III <=> Coproporphyrinogen III. Uroporphyrinogen III <=> Coproporphyrinogen III + 4 CO2 (R03197, EC 4.1.1.37). Catalysed by uroporphyrinogen decarboxylase: hemE (RBAU_0997).
8. Coproporphyrinogen III <=> Protoporphyrinogen IX. Coproporphyrinogen III + 2 S-Adenosyl-L-methionine <=> Protoporphyrinogen IX + 2 CO2 + 2 L-Methionine + 2 5'-Deoxyadenosine (R06895, EC 1.3.98.3). Catalysed by oxygen-independent coproporphyrinogen III oxidase: hemZ (RBAU_0967), hemN (RBAU_2514).
9. Protoporphyrinogen IX <=> Protoporphyrin. Protoporphyrinogen IX + 3 Oxygen <=> Protoporphyrin + 3 Hydrogen peroxide (R03222, EC 1.3.3.4). Catalysed by protoporphyrinogen/coproporphyrinogen III oxidase: hemY (RBAU_0999).
10. Protoporphyrin <=> Heme. Protoporphyrin + Fe2+ <=> Heme + 2 H+ (R00310, EC 4.98.1.1). Catalysed by protoporphyrin/coproporphyrin ferrochelatase: hemH (RBAU_0998).

Reaction sequence 17 (genes listed for only part of it)
1. L-Aspartate <=> 4-Phospho-L-aspartate. Reaction R00480 (yclM, dapG, lysC), as in step 1 of reaction sequence 9.
2. 4-Phospho-L-aspartate <=> L-Aspartate 4-semialdehyde. Reaction R02291 (asd), as in step 2 of reaction sequence 9.
3. L-Aspartate 4-semialdehyde <=> (2S,4S)-4-Hydroxy-2,3,4,5-tetrahydrodipicolinate. L-Aspartate 4-semialdehyde + Pyruvate <=> (2S,4S)-4-Hydroxy-2,3,4,5-tetrahydrodipicolinate + H2O (R10147, EC 4.3.3.7). Catalysed by 4-hydroxy-tetrahydrodipicolinate synthase: RBAU_0527, dapA (RBAU_1638).
4. (2S,4S)-4-Hydroxy-2,3,4,5-tetrahydrodipicolinate <=> 2,3,4,5-Tetrahydrodipicolinate. 2,3,4,5-Tetrahydrodipicolinate + NAD+ + H2O <=> (2S,4S)-4-Hydroxy-2,3,4,5-tetrahydrodipicolinate + NADH + H+ (R04198, EC 1.17.1.8). Catalysed by 4-hydroxy-tetrahydrodipicolinate reductase: dapB (RBAU_2203). Alternatively: 2,3,4,5-Tetrahydrodipicolinate + NADP+ + H2O <=> (2S,4S)-4-Hydroxy-2,3,4,5-tetrahydrodipicolinate + NADPH + H+ (R04199, EC 1.17.1.8). Catalysed by 4-hydroxy-tetrahydrodipicolinate reductase: dapB.
5. 2,3,4,5-Tetrahydrodipicolinate <=> LL-2,6-Diaminoheptanedioate. Reaction R07613. No gene is listed for this step.
6. LL-2,6-Diaminoheptanedioate <=> meso-2,6-Diaminoheptanedioate (R02735, EC 5.1.1.7). Catalysed by diaminopimelate epimerase: dapF (RBAU_3058).
7. meso-2,6-Diaminoheptanedioate <=> L-Lysine. meso-2,6-Diaminoheptanedioate <=> L-Lysine + CO2 (R00451, EC 4.1.1.20). Catalysed by diaminopimelate decarboxylase: lysA (RBAU_2287).

Reaction sequence 18 (genes listed for only part of it)
1. Ammonia <=> L-Glutamine. ATP + L-Glutamate + Ammonia <=> ADP + Orthophosphate + L-Glutamine (R00253, EC 6.3.1.2). Catalysed by glutamine synthetase: glnA (RBAU_1709).
2. L-Glutamine <=> Carbamoyl phosphate. 2 ATP + L-Glutamine + HCO3- + H2O <=> 2 ADP + Orthophosphate + L-Glutamate + Carbamoyl phosphate (R00575, EC 6.3.5.5). Catalysed by carbamoyl-phosphate synthase large subunit: carB (RBAU_1084), pyrAB (RBAU_1511); carbamoyl-phosphate synthase small subunit: carA (RBAU_1083), pyrAA (RBAU_1510).
3. Carbamoyl phosphate <=> L-Citrulline. Carbamoyl phosphate + L-Ornithine <=> Orthophosphate + L-Citrulline (R01398, EC 2.1.3.3). Catalysed by ornithine carbamoyltransferase: argF (RBAU_1085).
4. L-Citrulline <=> N-(L-Arginino)succinate. ATP + L-Citrulline + L-Aspartate <=> AMP + Diphosphate + N-(L-Arginino)succinate (R01954, EC 6.3.4.5). Catalysed by argininosuccinate synthase: argG (RBAU_2777).
5. N-(L-Arginino)succinate <=> L-Arginine. N-(L-Arginino)succinate <=> Fumarate + L-Arginine (R01086, EC 4.3.2.1). Catalysed by argininosuccinate lyase: argH (RBAU_2776).
6. L-Arginine <=> CO2 + Ammonia. Reaction R13308. No gene is listed for this step.

Reaction sequence 19 (genes listed for only part of it)
1. Acetyl-CoA + Oxaloacetate <=> Citrate. Citrate + CoA <=> Acetyl-CoA + H2O + Oxaloacetate (R00351, EC 2.3.3.1, 2.3.3.5). Catalysed by citrate synthase: citA (RBAU_0933), mmgD (RBAU_2378); 2-methylcitrate synthase: citZ (RBAU_2756).
2. Citrate <=> cis-Aconitate. Citrate <=> cis-Aconitate + H2O (R01325, EC 4.2.1.3). Catalysed by aconitate hydratase A / 2-methylisocitrate dehydratase: citB (RBAU_1757).
3. cis-Aconitate <=> Isocitrate. Isocitrate <=> cis-Aconitate + H2O (R01900, EC 4.2.1.3). Catalysed by aconitate hydratase A / 2-methylisocitrate dehydratase: citB.
4. Isocitrate <=> Glyoxylate. Reaction R00479. No gene is listed for this step.
5. Acetyl-CoA + Glyoxylate => (S)-Malate. Reaction R00472 or R00473 then R10612. No gene is listed for this step.
6. (S)-Malate <=> Oxaloacetate. (S)-Malate + NAD+ <=> Oxaloacetate + NADH + H+ (R00342, EC 1.1.1.37). Catalysed by malate dehydrogenase: mdh (RBAU_2754).

Reaction sequence 20
1. Chorismate <=> Prephenate (R01715, EC 5.4.99.5). Catalysed by chorismate mutase: aroH (RBAU_2224); chorismate mutase: yszB (RBAU_2634); 3-deoxy-7-phosphoheptulonate synthase / chorismate mutase: aroA.
2. Prephenate <=> Phenylpyruvate. Prephenate <=> Phenylpyruvate + H2O + CO2 (R01373, EC 4.2.1.51). Catalysed by prephenate dehydratase: pheA (RBAU_2633).
3. Phenylpyruvate <=> L-Phenylalanine. L-Phenylalanine + 2-Oxoglutarate <=> Phenylpyruvate + L-Glutamate (R00694, EC 2.6.1.1, 2.6.1.9). Catalysed by aspartate aminotransferase: aspB (RBAU_2191); histidinol-phosphate aminotransferase: hisC; aspartate aminotransferase: yhdR (RBAU_0943).

Further reactions
* 3-Oxo-OPC8-CoA <=> OPC6-CoA. OPC6-CoA + Acetyl-CoA <=> CoA + 3-Oxo-OPC8-CoA (R07891, EC 2.3.1.16). Catalysed by acetyl-CoA acyltransferase: fadA (RBAU_3125).
* 3-Oxo-OPC6-CoA <=> OPC4-CoA. OPC4-CoA + Acetyl-CoA <=> CoA + 3-Oxo-OPC6-CoA (R07895, EC 2.3.1.16). Catalysed by acetyl-CoA acyltransferase: fadA.
* 3-Oxo-OPC4-CoA <=> (+)-7-Isojasmonic acid CoA. (+)-7-Isojasmonic acid CoA + Acetyl-CoA <=> CoA + 3-Oxo-OPC4-CoA (R07899, EC 2.3.1.16). Catalysed by acetyl-CoA acyltransferase: fadA.
* Geranylgeranyl diphosphate <=> Prephytoene diphosphate. 2 Geranylgeranyl diphosphate <=> Diphosphate + Prephytoene diphosphate (R02065, EC 2.5.1.32). Catalysed by 15-cis-phytoene synthase: yisP (RBAU_1056).
* Prephytoene diphosphate <=> 15-cis-Phytoene. Prephytoene diphosphate <=> Diphosphate + 15-cis-Phytoene (R04218, EC 2.5.1.32). Catalysed by 15-cis-phytoene synthase: yisP.
* Acetyl-CoA <=> Acetoacetyl-CoA. 2 Acetyl-CoA <=> CoA + Acetoacetyl-CoA (R00238, EC 2.3.1.16, 2.3.1.9). Catalysed by acetyl-CoA C-acetyltransferase: yhfS (RBAU_1015), mmgA (RBAU_2381); acetyl-CoA acyltransferase: fadA.
* trans-Anhydromevalonate 5-phosphate <=> Isopentenyl phosphate. trans-Anhydromevalonate 5-phosphate <=> Isopentenyl phosphate + CO2 (R12895, EC 4.1.1.126). Catalysed by flavin prenyltransferase: bsdB (RBAU_0353).
* Glycolate + Oxygen <=> Glyoxylate + Hydrogen peroxide (R00475, EC 1.1.3.15). Catalysed by glycolate dehydrogenase FAD-linked subunit: glcD (RBAU_2712); glycolate dehydrogenase iron-sulfur subunit: glcF (RBAU_2713).
* Hydrogen peroxide <=> Oxygen. 2 Hydrogen peroxide <=> Oxygen + 2 H2O (R00009, EC 1.11.1.6). Catalysed by catalase: katA (RBAU_0871), katX (RBAU_3723), katE (RBAU_3746).
* Glycine <=> L-Serine. 5,10-Methylenetetrahydrofolate + Glycine + H2O <=> Tetrahydrofolate + L-Serine (R00945, EC 2.1.2.1). Catalysed by glycine hydroxymethyltransferase: glyA (RBAU_3542).
* Hydroxypyruvate <=> D-Glycerate. D-Glycerate + NAD+ <=> Hydroxypyruvate + NADH + H+ (R01388, EC 1.1.1.81). Catalysed by glyoxylate/hydroxypyruvate/2-ketogluconate reductase: yvcT (RBAU_3330).
* Hydroxypyruvate <=> D-Glycerate. D-Glycerate + NADP+ <=> Hydroxypyruvate + NADPH + H+ (R01392, EC 1.1.1.79, 1.1.1.81). Catalysed by glyoxylate/hydroxypyruvate/2-ketogluconate reductase: yvcT.
* Glycine <=> Ammonia. Glycine + Tetrahydrofolate + NAD+ <=> 5,10-Methylenetetrahydrofolate + Ammonia + CO2 + NADH + H+ (R01221, EC 1.4.1.27). Catalysed by glycine cleavage system P protein (glycine dehydrogenase) subunit 1: gcvPA (RBAU_2424); glycine cleavage system P protein (glycine dehydrogenase) subunit 2: gcvPB (RBAU_2423); dihydrolipoyl dehydrogenase: acoL (RBAU_0808), pdhD (RBAU_1427), lpdV (RBAU_2370); glycine cleavage system T protein (aminomethyltransferase): gcvT (RBAU_2425); glycine cleavage system H protein: gcvH (RBAU_3122).
* 4-Hydroxy-3-polyprenylbenzoate <=> 2-Polyprenylphenol. 2-Polyprenylphenol + CO2 <=> 4-Hydroxy-3-polyprenylbenzoate (R04985, EC 4.1.1.98). Catalysed by flavin prenyltransferase: bsdB.
* 2-Methoxy-6-all-trans-polyprenyl-1,4-benzoquinol <=> 5-Methoxy-2-methyl-3-(all-trans-polyprenyl)benzene-1,4-diol. S-Adenosyl-L-methionine + 2-Methoxy-6-all-trans-polyprenyl-1,4-benzoquinol <=> S-Adenosyl-L-homocysteine + 5-Methoxy-2-methyl-3-(all-trans-polyprenyl)benzene-1,4-diol (R09737, EC 2.1.1.201). Catalysed by demethylmenaquinone methyltransferase / 2-methoxy-6-polyprenyl-1,4-benzoquinol methylase: menH.
* D-Fructose 6-phosphate <=> D-Mannose 6-phosphate. D-Mannose 6-phosphate <=> D-Fructose 6-phosphate (R00772, EC 5.3.1.8). Catalysed by mannose-6-phosphate isomerase: manA (RBAU_2556), yvyI (RBAU_3431), gmuF (RBAU_3721).
* Anthraniloyl-CoA <=> 2-Methylquinolin-4-ol. Anthraniloyl-CoA + 2 Malonyl-CoA <=> 2-Methylquinolin-4-ol + 3 CO2 + 3 CoA (R12049, EC 2.3.1.-). Catalysed by acyl carrier protein: acpA (RBAU_1551), dfnX (RBAU_2343).
* Indoleglycerol phosphate <=> Indole. Indoleglycerol phosphate <=> Indole + D-Glyceraldehyde 3-phosphate (R02340, EC 4.2.1.20). Catalysed by tryptophan synthase alpha chain: trpA; tryptophan synthase beta chain: trpB.
* L-Methionine <=> S-Adenosyl-L-methionine. Orthophosphate + Diphosphate + S-Adenosyl-L-methionine <=> ATP + L-Methionine + H2O (R00177, EC 2.5.1.6). Catalysed by S-adenosylmethionine synthetase: metK (RBAU_2892).
* L-4-Hydroxyphenylglycine + L-Arginine + L-Serine <=> Nocardicin G. 5 ATP + 3 L-4-Hydroxyphenylglycine + L-Arginine + L-Serine + H2O <=> 5 AMP + 5 Diphosphate + Nocardicin G + L-4-Hydroxyphenylglycyl-L-arginine (R10880). Catalysed by MbtH protein: ybdZ (RBAU_3031).
* Fe-coproporphyrin III <=> Heme. Fe-coproporphyrin III + 2 Hydrogen peroxide <=> Heme + 2 CO2 + 4 H2O (R11522, EC 1.3.98.5). Catalysed by hydrogen peroxide-dependent heme synthase: hemQ (RBAU_3624).
* L-Arogenate <=> L-Phenylalanine. L-Arogenate <=> L-Phenylalanine + H2O + CO2 (R00691, EC 4.2.1.51). Catalysed by prephenate dehydratase: pheA.
* Cadaverine => N-Hydroxycadaverine. Cadaverine + FADH2 + Oxygen <=> N-Hydroxycadaverine + FAD + H2O (R13598, EC 1.14.13.-). Catalysed by putrescine/cadaverine/1,3-diaminopropane N-hydroxylase: RBAU_0968.
* trans,trans-Farnesyl diphosphate <=> di-trans,poly-cis-Undecaprenyl diphosphate. trans,trans-Farnesyl diphosphate + 8 Isopentenyl diphosphate <=> di-trans,poly-cis-Undecaprenyl diphosphate + 8 Diphosphate (R06447, EC 2.5.1.31). Catalysed by undecaprenyl diphosphate synthase: uppS (RBAU_1614).
* trans,trans-Farnesyl diphosphate <=> all-trans-Heptaprenyl diphosphate. trans,trans-Farnesyl diphosphate + 4 Isopentenyl diphosphate <=> all-trans-Heptaprenyl diphosphate + 4 Diphosphate (R09247, EC 2.5.1.30). Catalysed by heptaprenyl diphosphate synthase component 1: hepS (RBAU_2231); heptaprenyl diphosphate synthase component 2: hepT (RBAU_2229).
* Acyl-carrier protein + Malonyl-CoA <=> Malonyl-[acyl-carrier protein]. Malonyl-CoA + Acyl-carrier protein <=> CoA + Malonyl-[acyl-carrier protein] (R01626, EC 2.3.1.39). Catalysed by [acyl-carrier-protein] S-malonyltransferase: fabD (RBAU_1549), bmyD (RBAU_1794).
* Acetyl-CoA <=> Malonyl-CoA. ATP + Acetyl-CoA + HCO3- <=> ADP + Orthophosphate + Malonyl-CoA (R00742, EC 6.4.1.2). Catalysed by acetyl-CoA carboxylase, biotin carboxylase subunit: yngHA (RBAU_1812), accC (RBAU_2403); acetyl-CoA carboxylase carboxyl transferase subunit alpha: accA (RBAU_2764); acetyl-CoA carboxylase carboxyl transferase subunit beta: accD (RBAU_2765); acetyl-CoA carboxylase biotin carboxyl carrier protein: yngHB (RBAU_1811), accB (RBAU_2404).
* Acetaldehyde <=> Acetate. Acetaldehyde + NAD+ + H2O <=> Acetate + NADH + H+ (R00710, EC 1.2.1.3). Catalysed by aldehyde dehydrogenase (NAD+): dhaS (RBAU_1875), ywdH (RBAU_2800), aldX (RBAU_3817).
* Acetate <=> Acetyl-CoA. ATP + Acetate + CoA <=> AMP + Diphosphate + Acetyl-CoA (R00235, EC 6.2.1.1). Catalysed by acetyl-CoA synthetase: ytcI (RBAU_2788), acsA (RBAU_2817).
* Propanoyl-CoA + Acetyl-CoA <=> 2-Methylacetoacetyl-CoA. Propanoyl-CoA + Acetyl-CoA <=> CoA + 2-Methylacetoacetyl-CoA (R00927, EC 2.3.1.16). Catalysed by acetyl-CoA acyltransferase: fadA.
* Malonyl-CoA <=> Dodecanoyl-[acyl-carrier protein]. Malonyl-CoA + Acetyl-CoA <=> Dodecanoyl-[acyl-carrier protein] (R11671). Catalysed by 3-oxoacyl-[acyl-carrier protein] reductase: fabG (RBAU_1550), ymfI (RBAU_1649), RBAU_2341, ytkK (RBAU_2775); enoyl-[acyl-carrier protein] reductase I: fabI (RBAU_1135); [acyl-carrier-protein] S-malonyltransferase: fabD, bmyD.
* L-Aspartate <=> Oxaloacetate. L-Aspartate + 2-Oxoglutarate <=> Oxaloacetate + L-Glutamate (R00355, EC 2.6.1.1). Catalysed by aspartate aminotransferase: aspB; aspartate aminotransferase: yhdR.
* Oxaloacetate <=> Phosphoenolpyruvate. ATP + Oxaloacetate <=> ADP + Phosphoenolpyruvate + CO2 (R00341, EC 4.1.1.49). Catalysed by phosphoenolpyruvate carboxykinase (ATP): pckA (RBAU_2893).
* Glycerone phosphate <=> sn-Glycerol 1-phosphate. sn-Glycerol 1-phosphate + NAD+ <=> Glycerone phosphate + NADH + H+ (R05679, EC 1.1.1.261). Catalysed by glycerol-1-phosphate dehydrogenase [NAD(P)+]: araM (RBAU_2719).
* sn-Glycerol 1-phosphate <=> Heptaprenylglyceryl phosphate. sn-Glycerol 1-phosphate + all-trans-Heptaprenyl diphosphate <=> Heptaprenylglyceryl phosphate + Diphosphate (R12699, EC 2.5.1.-). Catalysed by heptaprenylglyceryl phosphate synthase: pcrB (RBAU_0679).
* Heptaprenylglycerol <=> Diacetylheptaprenylglycerol. Heptaprenylglycerol + 2 Acetyl-CoA <=> Diacetylheptaprenylglycerol + 2 CoA (R12701, EC 2.3.1.-). Catalysed by heptaprenylglycerol acetyltransferase: yvoF (RBAU_3353).
* Glycerone phosphate <=> sn-Glycerol 1-phosphate. sn-Glycerol 1-phosphate + NADP+ <=> Glycerone phosphate + NADPH + H+ (R05680, EC 1.1.1.261). Catalysed by glycerol-1-phosphate dehydrogenase [NAD(P)+]: araM.
* Pyruvate <=> Phosphoenolpyruvate. ATP + Pyruvate <=> ADP + Phosphoenolpyruvate (R00200, EC 2.7.1.40). Catalysed by pyruvate kinase: pyk (RBAU_2762).
* Pyruvate <=> Acetyl-CoA. Pyruvate + CoA + NAD+ <=> Acetyl-CoA + CO2 + NADH + H+ (R00209, EC 1.2.1.104). Catalysed by pyruvate dehydrogenase E1 component subunit alpha: pdhA (RBAU_1424); pyruvate dehydrogenase E1 component subunit beta: pdhB (RBAU_1425); dihydrolipoyl dehydrogenase: acoL, pdhD, lpdV; pyruvate dehydrogenase E2 component (dihydrolipoyllysine-residue acetyltransferase): acoC (RBAU_0807), pdhC (RBAU_1426).
* 4-Coumarate <=> 4-Hydroxystyrene. 4-Coumarate <=> 4-Hydroxystyrene + CO2 (R02952, EC 4.1.1.102). Catalysed by flavin prenyltransferase: bsdB.
* L-Tyrosine <=> 3-(4-Hydroxyphenyl)pyruvate. L-Tyrosine + 2-Oxoglutarate <=> 3-(4-Hydroxyphenyl)pyruvate + L-Glutamate (R00734, EC 2.6.1.1, 2.6.1.9). Catalysed by aspartate aminotransferase: aspB; histidinol-phosphate aminotransferase: hisC; aspartate aminotransferase: yhdR.
* Dimethylallyl diphosphate <=> tRNA containing 6-isopentenyladenosine. Dimethylallyl diphosphate + tRNA adenine <=> Diphosphate + tRNA containing 6-isopentenyladenosine (R01122, EC 2.5.1.75). Catalysed by tRNA dimethylallyltransferase: miaA (RBAU_1696).
* Dimethylallyl diphosphate <=> 1-Hydroxy-2-methyl-2-butenyl 4-diphosphate. Dimethylallyl diphosphate + 2 Oxidized ferredoxin + H2O <=> 1-Hydroxy-2-methyl-2-butenyl 4-diphosphate + 2 Reduced ferredoxin + 2 H+ (R08210, EC 1.17.7.4). Catalysed by 4-hydroxy-3-methylbut-2-en-1-yl diphosphate reductase: ispH.
* Menaquinone <=> Menaquinol. Menaquinone + H+ + NADH <=> Menaquinol + NAD+ (R02964, EC 1.6.5.2). Catalysed by NAD(P)H dehydrogenase (quinone): RBAU_0820; NAD(P)H dehydrogenase (quinone): yhcB (RBAU_0893).
* Isochorismate <=> (2S,3S)-2,3-Dihydro-2,3-dihydroxybenzoate. Isochorismate + H2O <=> (2S,3S)-2,3-Dihydro-2,3-dihydroxybenzoate + Pyruvate (R03037, EC 3.3.2.1). Catalysed by bifunctional isochorismate lyase / aryl carrier protein: dhbB (RBAU_3033).
* (2S,3S)-2,3-Dihydro-2,3-dihydroxybenzoate <=> 2,3-Dihydroxybenzoate. (2S,3S)-2,3-Dihydro-2,3-dihydroxybenzoate + NAD+ <=> 2,3-Dihydroxybenzoate + NADH + H+ (R01505, EC 1.3.1.28). Catalysed by 2,3-dihydro-2,3-dihydroxybenzoate dehydrogenase: dhbA (RBAU_3036).
* 2,3-Dihydroxybenzoate <=> Enterochelin. 6 ATP + 3 2,3-Dihydroxybenzoate + 3 L-Serine <=> Enterochelin + 6 AMP + 6 Diphosphate (R07644, EC 6.3.2.14). Catalysed by bifunctional isochorismate lyase / aryl carrier protein: dhbB; 2,3-dihydroxybenzoate---[aryl-carrier protein] ligase: dhbE (RBAU_3034).
* Phylloquinol <=> Phylloquinone. Phylloquinone + NADH + H+ <=> Phylloquinol + NAD+ (R03816, EC 1.6.5.2). Catalysed by NAD(P)H dehydrogenase (quinone): RBAU_0820; NAD(P)H dehydrogenase (quinone): yhcB.
* (S)-2-Acetolactate <=> (R)-Acetoin. (S)-2-Acetolactate <=> (R)-Acetoin + CO2 (R02948, EC 4.1.1.5). Catalysed by acetolactate decarboxylase: alsD (RBAU_3458).
* L-Valine <=> 3-Methyl-2-oxobutanoic acid. L-Valine + H2O + NAD+ <=> 3-Methyl-2-oxobutanoic acid + Ammonia + NADH + H+ (R01434, EC 1.4.1.9). Catalysed by leucine dehydrogenase: bcd (RBAU_2372).
* L-Isoleucine <=> (S)-3-Methyl-2-oxopentanoic acid. L-Isoleucine + NAD+ + H2O <=> (S)-3-Methyl-2-oxopentanoic acid + Ammonia + NADH + H+ (R02196, EC 1.4.1.9). Catalysed by leucine dehydrogenase: bcd.
* 2-Oxoglutarate <=> Succinyl-CoA. 2-Oxoglutarate + CoA + NAD+ <=> Succinyl-CoA + CO2 + NADH + H+ (R08549, EC 1.2.1.105). Catalysed by 2-oxoglutarate dehydrogenase E1 component: odhA (RBAU_1882); dihydrolipoyl dehydrogenase: acoL, pdhD, lpdV; 2-oxoglutarate dehydrogenase E2 component (dihydrolipoamide succinyltransferase): odhB (RBAU_1881).
* L-Glutamate <=> 2-Oxoglutarate. 2 L-Glutamate + NADP+ <=> L-Glutamine + 2-Oxoglutarate + NADPH + H+ (R00114, EC 1.4.1.13). Catalysed by glutamate synthase (NADPH) large chain: gltA (RBAU_1833); glutamate synthase (NADPH) small chain: gltB (RBAU_1832).
* L-Glutamate <=> L-Glutamyl 5-phosphate. ATP + L-Glutamate <=> ADP + L-Glutamyl 5-phosphate (R00239, EC 2.7.2.11). Catalysed by glutamate 5-kinase: proB (RBAU_1271), proJ (RBAU_1835).
* L-Glutamate <=> N-Acetyl-L-glutamate. Acetyl-CoA + L-Glutamate <=> CoA + N-Acetyl-L-glutamate (R00259, EC 2.3.1.1). Catalysed by glutamate N-acetyltransferase / amino-acid N-acetyltransferase: argJ (RBAU_1080).
* N-Acetyl-L-glutamate <=> N-Acetyl-L-glutamate 5-phosphate. ATP + N-Acetyl-L-glutamate <=> ADP + N-Acetyl-L-glutamate 5-phosphate (R02649, EC 2.7.2.8). Catalysed by acetylglutamate kinase: argB (RBAU_1081).
* Uroporphyrinogen I <=> Coproporphyrinogen I. Uroporphyrinogen I <=> Coproporphyrinogen I + 4 CO2 (R04972, EC 4.1.1.37). Catalysed by uroporphyrinogen decarboxylase: hemE.
* Coproporphyrinogen III <=> Coproporphyrin III. Coproporphyrinogen III + 3 Oxygen <=> Coproporphyrin III + 3 Hydrogen peroxide (R04178, EC 1.3.3.15). Catalysed by protoporphyrinogen/coproporphyrinogen III oxidase: hemY.
* Heme <=> Heme O. Heme + H2O + trans,trans-Farnesyl diphosphate <=> Heme O + Diphosphate (R07411, EC 2.5.1.141). Catalysed by heme o synthase: ctaO (RBAU_0818), ctaB (RBAU_1450).
* Heme O <=> Heme A. Heme O + H2O + 2 Acceptor <=> Heme A + 2 Reduced acceptor (R07412, EC 1.17.99.9). Catalysed by heme a synthase: ctaA (RBAU_1449).
* Heme <=> 5-Oxo-delta-bilirubin. Heme + 5 Reduced acceptor + 4 Oxygen <=> 5-Oxo-delta-bilirubin + Fe2+ + Formaldehyde + 5 Acceptor + 4 H2O (R10468, EC 1.14.99.48). Catalysed by heme oxygenase (staphylobilin-producing): hmoA (RBAU_0713).
* 3-Phospho-D-glycerate <=> 3-Phospho-D-glyceroyl phosphate. ATP + 3-Phospho-D-glycerate <=> ADP + 3-Phospho-D-glyceroyl phosphate (R01512, EC 2.7.2.3). Catalysed by phosphoglycerate kinase: pgk (RBAU_3264).
* 3-Phospho-D-glycerate <=> 3-Phosphonooxypyruvate. 3-Phospho-D-glycerate + NAD+ <=> 3-Phosphonooxypyruvate + NADH + H+ (R01513, EC 1.1.1.95). Catalysed by D-3-phosphoglycerate dehydrogenase / 2-oxoglutarate reductase: yoaD (RBAU_1843), serA (RBAU_2261).
* L-Serine <=> Pyruvate. L-Serine <=> Pyruvate + Ammonia (R00220, EC 4.3.1.17, 4.3.1.19). Catalysed by L-serine dehydratase: sdaAB (RBAU_1544), sdaAA (RBAU_1545); threonine dehydratase: ilvA (RBAU_1956).
* L-Serine <=> O-Phospho-L-serine. O-Phospho-L-serine + H2O <=> L-Serine + Orthophosphate (R00582, EC 3.1.3.3). Catalysed by phosphoserine phosphatase: ysaA (RBAU_2735).
* O-Phospho-L-serine <=> 3-Phosphonooxypyruvate. O-Phospho-L-serine + 2-Oxoglutarate <=> 3-Phosphonooxypyruvate + L-Glutamate (R04173, EC 2.6.1.52). Catalysed by phosphoserine aminotransferase: serC (RBAU_0988).
* L-Cystathionine <=> L-Cysteine. L-Cystathionine + H2O <=> L-Cysteine + Ammonia + 2-Oxobutanoate (R01001, EC 4.4.1.1). Catalysed by cystathionine gamma-lyase / homocysteine desulfhydrase: mccB (RBAU_2572).
* L-Cystathionine <=> L-Homocysteine. L-Cystathionine + H2O <=> L-Homocysteine + Ammonia + Pyruvate (R01286, EC 4.4.1.13). Catalysed by cysteine-S-conjugate beta-lyase: metC (RBAU_1156); cysteine-S-conjugate beta-lyase: patB (RBAU_2982).
* L-Homocysteine <=> L-Methionine. 5-Methyltetrahydrofolate + L-Homocysteine <=> Tetrahydrofolate + L-Methionine (R00946, EC 2.1.1.13). Catalysed by methionine synthase / methylenetetrahydrofolate reductase (NADH): samT (RBAU_1062).
* 2-(2'-Methylthio)ethylmalic acid <=> 3-(2'-Methylthio)ethylmalic acid (R08620, EC 4.2.1.170). Catalysed by 3-isopropylmalate/(R)-2-methylmalate dehydratase large subunit: leuC.
* 2-Oxo-5-methylthiopentanoic acid <=> Homomethionine. 2-Oxo-5-methylthiopentanoic acid + L-Amino acid <=> Homomethionine + 2-Oxo acid (R08622, EC 2.6.1.-). Catalysed by branched-chain amino acid aminotransferase: ilvE, ilvK.
* L-Homocysteine <=> L-Methionine. 5-Methyltetrahydropteroyltri-L-glutamate + L-Homocysteine <=> Tetrahydropteroyltri-L-glutamate + L-Methionine (R04405, EC 2.1.1.14). Catalysed by 5-methyltetrahydropteroyltriglutamate--homocysteine methyltransferase: metE (RBAU_1282).
* L-Homocysteine <=> L-Methionine. S-Methyl-L-methionine + L-Homocysteine <=> 2 L-Methionine (R11063, EC 2.1.1.10). Catalysed by homocysteine S-methyltransferase: ybgG (RBAU_0250).
* D-Glycerate <=> 2-Phospho-D-glycerate. D-Glycerate + ATP <=> 2-Phospho-D-glycerate + ADP (R08572, EC 2.7.1.165). Catalysed by glycerate 2-kinase: glxK (RBAU_0016).
* 2-Phospho-D-glycerate <=> Phosphoenolpyruvate. 2-Phospho-D-glycerate <=> Phosphoenolpyruvate + H2O (R00658, EC 4.2.1.11). Catalysed by enolase 1/2/3: eno (RBAU_3261).
* 2-Phospho-D-glycerate <=> 3-Phospho-D-glycerate (R01518, EC 5.4.2.12). Catalysed by 2,3-bisphosphoglycerate-independent phosphoglycerate mutase: gpmI (RBAU_3262).
* Ammonia <=> L-Glutamine. L-Glutamine + H2O <=> L-Glutamate + Ammonia (R00256, EC 3.5.1.2, 6.3.5.5). Catalysed by glutaminase: glsA (RBAU_0252), glsB (RBAU_1445); carbamoyl-phosphate synthase large subunit: carB, pyrAB; carbamoyl-phosphate synthase small subunit: carA, pyrAA; phosphoribosylformylglycinamidine synthase subunit PurQ / glutaminase: purQ (RBAU_0667).
* L-Proline <=> (S)-1-Pyrroline-5-carboxylate. L-Proline + NAD+ <=> (S)-1-Pyrroline-5-carboxylate + NADH + H+ (R01248, EC 1.5.1.2). Catalysed by pyrroline-5-carboxylate reductase: proH (RBAU_1836), proI (RBAU_2330).
* L-Proline <=> (S)-1-Pyrroline-5-carboxylate. L-Proline + NADP+ <=> (S)-1-Pyrroline-5-carboxylate + NADPH + H+ (R01251, EC 1.5.1.2). Catalysed by pyrroline-5-carboxylate reductase: proH, proI.
* L-Proline <=> (S)-1-Pyrroline-5-carboxylate. L-Proline + Quinone <=> (S)-1-Pyrroline-5-carboxylate + Hydroquinone (R01253, EC 1.5.5.2). Catalysed by proline dehydrogenase: putB (RBAU_0318), putM (RBAU_3128).
* ATP + Glycerol <=> ADP + sn-Glycerol 3-phosphate (R00847, EC 2.7.1.30). Catalysed by glycerol kinase: glpK (RBAU_0918).
* Links Glycerol and Glycerone. Glycerol + NAD+ <=> Glycerone + NADH + H+ (R01034, EC 1.1.1.6). Catalysed by glycerol dehydrogenase: gldA (RBAU_0558).
* Links D-Glyceraldehyde and D-Glycerate. D-Glyceraldehyde + NAD+ + H2O <=> D-Glycerate + NADH + H+ (R01752, EC 1.2.1.3). Catalysed by aldehyde dehydrogenase (NAD+): dhaS, ywdH, aldX.
* Links Triacylglycerol and 1,2-Diacyl-sn-glycerol. Triacylglycerol + H2O <=> 1,2-Diacyl-sn-glycerol + Fatty acid (R02250, EC 3.1.1.3). Catalysed by triacylglycerol lipase: estA (RBAU_0273).
* CDP-diacylglycerol <=> Phosphatidylserine. CDP-diacylglycerol + L-Serine <=> CMP + Phosphatidylserine (R01800, EC 2.7.8.8). Catalysed by CDP-diacylglycerol---serine O-phosphatidyltransferase: pssA (RBAU_0242).
* Phosphatidylserine <=> Phosphatidylethanolamine. Phosphatidylserine <=> Phosphatidylethanolamine + CO2 (R02055, EC 4.1.1.65). Catalysed by phosphatidylserine decarboxylase: psd (RBAU_0244).
* Phosphatidate <=> CDP-diacylglycerol. CTP + Phosphatidate <=> Diphosphate + CDP-diacylglycerol (R01799, EC 2.7.7.41). Catalysed by phosphatidate cytidylyltransferase: cdsA (RBAU_1615).
* Phosphatidate <=> 1-Acyl-sn-glycerol 3-phosphate. Phosphatidate + CoA <=> 1-Acyl-sn-glycerol 3-phosphate + Acyl-CoA (R02241, EC 2.3.1.51). Catalysed by 1-acyl-sn-glycerol-3-phosphate acyltransferase: plsC (RBAU_0940), YpkP (RBAU_1959).

Name of this pathway: Biosynthesis of secondary metabolites - Bacillus velezensis UCMB5033
KEGG pathway bama01110
